DNA replication - Legionella pneumophila Lens (serogroup 1)
KEGG pathway lpf03030
Organism: Legionella pneumophila Lens (serogroup 1) (Prokaryotes > Bacteria > other Gammaproteobacteria > Legionella)
The steps and any description are KEGG's general ones. This genome's genes are matched to them by orthology.
Class: Genetic Information Processing > Replication and repair

Genes:
- dnaQ (lpl1335): hypothetical protein [K02342; EC 2.7.7.7]
- dnaE (lpl0991): DNA polymerase III, alpha chain [K02337; EC 2.7.7.7]
- dnaX (lpl2671): DNA polymerase III, gamma and tau subunits [K02343; EC 2.7.7.7]
- lpl1351: hypothetical protein [K02341; EC 2.7.7.7]
- lpl1299: hypothetical protein [K02340; EC 2.7.7.7]
- holC (lpl2557): hypothetical protein [K02339; EC 2.7.7.7]
- dnaN (lpl0002): DNA polymerase III, beta chain [K02338; EC 2.7.7.7]
- dnaB (lpl0774): Replicative DNA helicase [K02314; EC 5.6.2.3]
- dnaG (lpl2282): DNA primase [K02316; EC 2.7.7.101]
- ssb (lpl0397): Single-strand binding protein (SSB) (Helix-destabilizing protein) [K03111]
- lpl1010: hypothetical protein [K03111]
- rnhA (lpl1334): hypothetical protein [K03469; EC 3.1.26.4]
- rnhB (lpl1324): hypothetical protein [K03470; EC 3.1.26.4]
- polA (lpl0099): DNA polymerase I [K02335; EC 2.7.7.7]
- lig (lpl0987): DNA ligase [K01972; EC 6.5.1.2]
